Metabolic pathways - Staphylococcus aureus RF122 (part 2 of 6)
KEGG pathway sab01100
Organism: Staphylococcus aureus RF122 (Prokaryotes > Bacteria > Bacilli > Staphylococcus)
Derived from the reference map by orthology, which does not show that the pathway is active here.

## Riboflavin biosynthesis, plants and bacteria, GTP => riboflavin/FMN/FAD (module M00125, complete in this genome)
6) 5-Amino-6-(1-D-ribitylamino)uracil + L-3,4-Dihydroxybutan-2-one 4-phosphate <=> 6,7-Dimethyl-8-(D-ribityl)lumazine. 5-Amino-6-(1-D-ribitylamino)uracil + L-3,4-Dihydroxybutan-2-one 4-phosphate <=> 6,7-Dimethyl-8-(D-ribityl)lumazine + 2 H2O + Orthophosphate (R04457, EC 2.5.1.78). Catalysed by 6,7-dimethyl-8-ribityllumazine synthase: ribH (SAB1625c).
7) 6,7-Dimethyl-8-(D-ribityl)lumazine <=> Riboflavin. 2 6,7-Dimethyl-8-(D-ribityl)lumazine <=> Riboflavin + 5-Amino-6-(1-D-ribitylamino)uracil (R00066, EC 2.5.1.9). Catalysed by riboflavin synthase: ribE (SAB1627c).
8) Riboflavin <=> FMN. ATP + Riboflavin <=> ADP + FMN (R00549, EC 2.7.1.26). Catalysed by riboflavin kinase / FMN adenylyltransferase: ribC (SAB1134).
9) FMN <=> FAD. ATP + FMN <=> Diphosphate + FAD (R00161, EC 2.7.7.2). Catalysed by riboflavin kinase / FMN adenylyltransferase: ribC.

## Gluconeogenesis, oxaloacetate => fructose-6P (module M00003, complete in this genome)
1) Oxaloacetate <=> Phosphoenolpyruvate. ATP + Oxaloacetate <=> ADP + Phosphoenolpyruvate + CO2 (R00341, EC 4.1.1.49). Catalysed by phosphoenolpyruvate carboxykinase (ATP): pckA (SAB1646).
2) Phosphoenolpyruvate <=> 2-Phospho-D-glycerate. Reaction R00658 (eno), as in step 9 of module M00001.
3) 2-Phospho-D-glycerate <=> 3-Phospho-D-glycerate. Reaction R01518 (SAB0326, SAB2296c, pgm), as in step 8 of module M00001.
4) 3-Phospho-D-glycerate <=> 3-Phospho-D-glyceroyl phosphate. Reaction R01512 (pgk), as in step 7 of module M00001.
5) 3-Phospho-D-glyceroyl phosphate <=> D-Glyceraldehyde 3-phosphate. Reaction R01061 (gap), as in step 6 of module M00001. Alternatively: Reaction R01063 (gap), as in step 6 of module M00001.
6) D-Glyceraldehyde 3-phosphate <=> Glycerone phosphate. Reaction R01015 (tpiA), as in step 5 of module M00001.
7) Glycerone phosphate + D-Glyceraldehyde 3-phosphate <=> D-Fructose 1,6-bisphosphate. Reaction R01068 (fda, SAB2009c), as in step 4 of module M00001.
8) D-Fructose 1,6-bisphosphate <=> D-Fructose 6-phosphate. D-Fructose 1,6-bisphosphate + H2O <=> D-Fructose 6-phosphate + Orthophosphate (R00762, EC 3.1.3.11). Catalysed by fructose-1,6-bisphosphatase III: SAB2390.

## Menaquinone biosynthesis, chorismate (+ polyprenyl-PP) => menaquinol (module M00116, complete in this genome)
1) Chorismate <=> Isochorismate (R01717, EC 5.4.4.2). Catalysed by menaquinone-specific isochorismate synthase: SAB0909.
2) Isochorismate <=> 2-Succinyl-5-enolpyruvyl-6-hydroxy-3-cyclohexene-1-carboxylate. Isochorismate + 2-Oxoglutarate <=> 2-Succinyl-5-enolpyruvyl-6-hydroxy-3-cyclohexene-1-carboxylate + CO2 (R08165, EC 2.2.1.9). Catalysed by 2-succinyl-5-enolpyruvyl-6-hydroxy-3-cyclohexene-1-carboxylate synthase: SAB0910.
3) 2-Succinyl-5-enolpyruvyl-6-hydroxy-3-cyclohexene-1-carboxylate <=> (1R,6R)-6-Hydroxy-2-succinylcyclohexa-2,4-diene-1-carboxylate. 2-Succinyl-5-enolpyruvyl-6-hydroxy-3-cyclohexene-1-carboxylate <=> (1R,6R)-6-Hydroxy-2-succinylcyclohexa-2,4-diene-1-carboxylate + Pyruvate (R08166, EC 4.2.99.20). Catalysed by 2-succinyl-6-hydroxy-2,4-cyclohexadiene-1-carboxylate synthase: SAB0911.
4) (1R,6R)-6-Hydroxy-2-succinylcyclohexa-2,4-diene-1-carboxylate <=> 2-Succinylbenzoate. 2-Succinylbenzoate + H2O <=> (1R,6R)-6-Hydroxy-2-succinylcyclohexa-2,4-diene-1-carboxylate (R04031, EC 4.2.1.113). Catalysed by o-succinylbenzoate synthase: SAB1650c.
5) 2-Succinylbenzoate <=> 2-Succinylbenzoyl-CoA. ATP + 2-Succinylbenzoate + CoA <=> AMP + Diphosphate + 2-Succinylbenzoyl-CoA (R04030, EC 6.2.1.26). Catalysed by o-succinylbenzoate---CoA ligase: SAB1651c.
6) 2-Succinylbenzoyl-CoA <=> 1,4-Dihydroxy-2-naphthoyl-CoA. 2-Succinylbenzoyl-CoA <=> 1,4-Dihydroxy-2-naphthoyl-CoA + H2O (R07263, EC 4.1.3.36). Catalysed by naphthoate synthase: menB (SAB0912).
7) 1,4-Dihydroxy-2-naphthoyl-CoA <=> 1,4-Dihydroxy-2-naphthoate. 1,4-Dihydroxy-2-naphthoyl-CoA + H2O <=> 1,4-Dihydroxy-2-naphthoate + CoA (R07262, EC 3.1.2.28). Catalysed by 1,4-dihydroxy-2-naphthoyl-CoA hydrolase: SAB0810.
8) 1,4-Dihydroxy-2-naphthoate + all-trans-Polyprenyl diphosphate <=> Demethylmenaquinol. all-trans-Polyprenyl diphosphate + 1,4-Dihydroxy-2-naphthoate <=> Demethylmenaquinol + Diphosphate + CO2 (R10757, EC 2.5.1.74). Catalysed by 1,4-dihydroxy-2-naphthoate polyprenyltransferase: SAB0908c.
9) Demethylmenaquinol <=> Menaquinol. Demethylmenaquinol + S-Adenosyl-L-methionine <=> Menaquinol + S-Adenosyl-L-homocysteine (R09736, EC 2.1.1.163). Catalysed by demethylmenaquinone methyltransferase / 2-methoxy-6-polyprenyl-1,4-benzoquinol methylase: SAB1333c.

## Heme biosynthesis, bacteria, glutamyl-tRNA => coproporphyrin III => heme (module M00926, complete in this genome)
1) L-Glutamyl-tRNA(Glu) <=> (S)-4-Amino-5-oxopentanoate. L-Glutamyl-tRNA(Glu) + NADPH + H+ <=> (S)-4-Amino-5-oxopentanoate + tRNA(Glu) + NADP+ (R04109, EC 1.2.1.70). Catalysed by glutamyl-tRNA reductase: hemA (SAB1532c).
2) (S)-4-Amino-5-oxopentanoate <=> 5-Aminolevulinate. 5-Aminolevulinate <=> (S)-4-Amino-5-oxopentanoate (R02272, EC 5.4.3.8). Catalysed by glutamate-1-semialdehyde 2,1-aminomutase: hemL (SAB1527c), SAB1797.
3) 5-Aminolevulinate <=> Porphobilinogen. 2 5-Aminolevulinate <=> Porphobilinogen + 2 H2O (R00036, EC 4.2.1.24). Catalysed by porphobilinogen synthase: hemB (SAB1528c).
4) Porphobilinogen <=> Hydroxymethylbilane. 4 Porphobilinogen + H2O <=> Hydroxymethylbilane + 4 Ammonia (R00084, EC 2.5.1.61). Catalysed by hydroxymethylbilane synthase: hemC (SAB1530c).
5) Hydroxymethylbilane <=> Uroporphyrinogen III. Hydroxymethylbilane <=> Uroporphyrinogen III + H2O (R03165, EC 4.2.1.75). Catalysed by uroporphyrinogen-III synthase: hemD (SAB1529c).
6) Uroporphyrinogen III <=> Coproporphyrinogen III. Uroporphyrinogen III <=> Coproporphyrinogen III + 4 CO2 (R03197, EC 4.1.1.37). Catalysed by uroporphyrinogen decarboxylase: hemE (SAB1765c).
7) Coproporphyrinogen III <=> Coproporphyrin III. Coproporphyrinogen III + 3 Oxygen <=> Coproporphyrin III + 3 Hydrogen peroxide (R04178, EC 1.3.3.15). Catalysed by protoporphyrinogen/coproporphyrinogen III oxidase: hemY (SAB1763c).
8) Coproporphyrin III <=> Fe-coproporphyrin III. Fe-coproporphyrin III + 2 H+ <=> Coproporphyrin III + Fe2+ (R11329, EC 4.99.1.9). Catalysed by protoporphyrin/coproporphyrin ferrochelatase: hemH (SAB1764c).
9) Fe-coproporphyrin III <=> Heme. Fe-coproporphyrin III + 2 Hydrogen peroxide <=> Heme + 2 CO2 + 4 H2O (R11522, EC 1.3.98.5). Catalysed by hydrogen peroxide-dependent heme synthase: SAB0537c.

## Deoxyribonucleotide biosynthesis, ADP/GDP/CDP/UDP => dATP/dGTP/dCTP/dUTP (module M00053, complete in this genome)
1) ADP <=> dADP. dADP + Thioredoxin disulfide + H2O <=> Thioredoxin + ADP (R02017, EC 1.17.4.1). Catalysed by ribonucleoside-diphosphate reductase alpha chain: rir1 (SAB0682); ribonucleoside-diphosphate reductase beta chain: rir2 (SAB0683).
2) dADP <=> dATP. ATP + dADP <=> ADP + dATP (R01137, EC 2.7.4.6). Catalysed by nucleoside-diphosphate kinase: SAB1331c.
3) New starting compound: GDP <=> dGDP. dGDP + Thioredoxin disulfide + H2O <=> GDP + Thioredoxin (R02019, EC 1.17.4.1). Catalysed by ribonucleoside-diphosphate reductase alpha chain: rir1; ribonucleoside-diphosphate reductase beta chain: rir2.
4) dGDP <=> dGTP. ATP + dGDP <=> ADP + dGTP (R01857, EC 2.7.4.6). Catalysed by nucleoside-diphosphate kinase: SAB1331c.
5) New starting compound: CDP <=> dCDP. dCDP + Thioredoxin disulfide + H2O <=> Thioredoxin + CDP (R02024, EC 1.17.4.1). Catalysed by ribonucleoside-diphosphate reductase alpha chain: rir1; ribonucleoside-diphosphate reductase beta chain: rir2.
6) dCDP <=> dCTP. ATP + dCDP <=> ADP + dCTP (R02326, EC 2.7.4.6). Catalysed by nucleoside-diphosphate kinase: SAB1331c.
7) New starting compound: UDP <=> dUDP. dUDP + Thioredoxin disulfide + H2O <=> Thioredoxin + UDP (R02018, EC 1.17.4.1). Catalysed by ribonucleoside-diphosphate reductase alpha chain: rir1; ribonucleoside-diphosphate reductase beta chain: rir2.
8) dUDP <=> dUTP. ATP + dUDP <=> ADP + dUTP (R02331, EC 2.7.4.6). Catalysed by nucleoside-diphosphate kinase: SAB1331c.

## PreQ1 biosynthesis, GTP => 7-Aminomethyl-7-deazaguanine (module M00988, complete in this genome)
1) GTP <=> Formamidopyrimidine nucleoside triphosphate. Reaction R00428 (SAB0516c), as in step 1 of module M00126.
2) Formamidopyrimidine nucleoside triphosphate <=> 2,5-Diaminopyrimidine nucleoside triphosphate. Reaction R05046 (SAB0516c), as in step 2 of module M00126.
3) 2,5-Diaminopyrimidine nucleoside triphosphate <=> 2,5-Diamino-6-(5'-triphosphoryl-3',4'-trihydroxy-2'-oxopentyl)-amino-4-oxopyrimidine. Reaction R05048 (SAB0516c), as in step 3 of module M00126.
4) 2,5-Diamino-6-(5'-triphosphoryl-3',4'-trihydroxy-2'-oxopentyl)-amino-4-oxopyrimidine <=> 7,8-Dihydroneopterin 3'-triphosphate. Reaction R04639 (SAB0516c), as in step 4 of module M00126.
5) 7,8-Dihydroneopterin 3'-triphosphate <=> 6-Carboxy-5,6,7,8-tetrahydropterin. 7,8-Dihydroneopterin 3'-triphosphate + H2O <=> 6-Carboxy-5,6,7,8-tetrahydropterin + Acetaldehyde + Triphosphate (R09959, EC 4.1.2.50). Catalysed by 6-pyruvoyltetrahydropterin/6-carboxytetrahydropterin synthase: SAB0660c.
6) 6-Carboxy-5,6,7,8-tetrahydropterin <=> 7-Carboxy-7-carbaguanine. 6-Carboxy-5,6,7,8-tetrahydropterin <=> 7-Carboxy-7-carbaguanine + Ammonia (R10002, EC 4.3.99.3). Catalysed by 7-carboxy-7-deazaguanine synthase: SAB0659c.
7) 7-Carboxy-7-carbaguanine <=> 7-Cyano-7-carbaguanine. 2 ATP + Ammonia + 7-Carboxy-7-carbaguanine <=> 2 AMP + 2 Diphosphate + 7-Cyano-7-carbaguanine (R09978, EC 6.3.4.20). Catalysed by 7-cyano-7-deazaguanine synthase: SAB0661c.
8) 7-Cyano-7-carbaguanine <=> 7-Aminomethyl-7-carbaguanine. 7-Aminomethyl-7-carbaguanine + 2 NADP+ <=> 7-Cyano-7-carbaguanine + 2 NADPH + 2 H+ (R07605, EC 1.7.1.13). Catalysed by 7-cyano-7-deazaguanine reductase: SAB0678c.

## Shikimate pathway, phosphoenolpyruvate + erythrose-4P => chorismate (module M00022, complete in this genome)
1) Phosphoenolpyruvate + D-Erythrose 4-phosphate <=> 2-Dehydro-3-deoxy-D-arabino-heptonate 7-phosphate. Phosphoenolpyruvate + D-Erythrose 4-phosphate + H2O <=> 2-Dehydro-3-deoxy-D-arabino-heptonate 7-phosphate + Orthophosphate (R01826, EC 2.5.1.54). Catalysed by 3-deoxy-7-phosphoheptulonate synthase / chorismate mutase: aroA (SAB1597c).
2) 2-Dehydro-3-deoxy-D-arabino-heptonate 7-phosphate <=> 3-Dehydroquinate. 2-Dehydro-3-deoxy-D-arabino-heptonate 7-phosphate <=> 3-Dehydroquinate + Orthophosphate (R03083, EC 4.2.3.4). Catalysed by 3-dehydroquinate synthase: aroB (SAB1329c).
3) 3-Dehydroquinate <=> 3-Dehydroshikimate. 3-Dehydroquinate <=> 3-Dehydroshikimate + H2O (R03084, EC 4.2.1.10). Catalysed by 3-dehydroquinate dehydratase I: SAB0760.
4) 3-Dehydroshikimate <=> Shikimate. Shikimate + NADP+ <=> 3-Dehydroshikimate + NADPH + H+ (R02413, EC 1.1.1.25). Catalysed by shikimate dehydrogenase: aroE (SAB1468c).
5) Shikimate <=> Shikimate 3-phosphate. ATP + Shikimate <=> ADP + Shikimate 3-phosphate (R02412, EC 2.7.1.71). Catalysed by shikimate kinase: SAB1410c.
6) Shikimate 3-phosphate <=> 5-O-(1-Carboxyvinyl)-3-phosphoshikimate. Phosphoenolpyruvate + Shikimate 3-phosphate <=> Orthophosphate + 5-O-(1-Carboxyvinyl)-3-phosphoshikimate (R03460, EC 2.5.1.19). Catalysed by 3-phosphoshikimate 1-carboxyvinyltransferase: aroA (SAB1328c).
7) 5-O-(1-Carboxyvinyl)-3-phosphoshikimate <=> Chorismate. 5-O-(1-Carboxyvinyl)-3-phosphoshikimate <=> Chorismate + Orthophosphate (R01714, EC 4.2.3.5). Catalysed by chorismate synthase: aroC (SAB1330c).

## Staphyloferrin B biosynthesis, L-serine => staphyloferrin B (module M00875, complete in this genome)
1) L-Serine <=> O-Phospho-L-serine. ATP + L-Serine <=> ADP + O-Phospho-L-serine (R12344, EC 2.7.1.225). Catalysed by L-serine kinase (ATP) / ParB family transcriptional regulator, heme-responsive regulator: SAB0063.
2) O-Phospho-L-serine <=> N-[(2S)-2-Amino-2-carboxyethyl]-L-glutamate. O-Phospho-L-serine + L-Glutamate <=> N-[(2S)-2-Amino-2-carboxyethyl]-L-glutamate + Orthophosphate (R11705, EC 2.5.1.140). Catalysed by N-(2-amino-2-carboxyethyl)-L-glutamate synthase: SAB0055.
3) N-[(2S)-2-Amino-2-carboxyethyl]-L-glutamate <=> L-2,3-Diaminopropanoate. N-[(2S)-2-Amino-2-carboxyethyl]-L-glutamate + NAD+ + H2O <=> 2-Oxoglutarate + L-2,3-Diaminopropanoate + NADH + H+ (R11655, EC 1.5.1.51). Catalysed by N-[(2S)-2-amino-2-carboxyethyl]-L-glutamate dehydrogenase: SAB0056.
4) L-2,3-Diaminopropanoate + Citrate <=> 2-[(L-Alanin-3-ylcarbamoyl)methyl]-2-hydroxybutanedioate. ATP + L-2,3-Diaminopropanoate + Citrate <=> AMP + Diphosphate + 2-[(L-Alanin-3-ylcarbamoyl)methyl]-2-hydroxybutanedioate (R12308, EC 6.3.2.54). Catalysed by L-2,3-diaminopropanoate---citrate ligase: SAB0059.
5) 2-[(L-Alanin-3-ylcarbamoyl)methyl]-2-hydroxybutanedioate <=> 2-[(2-Aminoethylcarbamoyl)methyl]-2-hydroxybutanedioate. 2-[(L-Alanin-3-ylcarbamoyl)methyl]-2-hydroxybutanedioate <=> 2-[(2-Aminoethylcarbamoyl)methyl]-2-hydroxybutanedioate + CO2 (R12309, EC 4.1.1.117). Catalysed by 2-[(L-alanin-3-ylcarbamoyl)methyl]-2-hydroxybutanedioate decarboxylase: SAB0062.
6) 2-[(2-Aminoethylcarbamoyl)methyl]-2-hydroxybutanedioate <=> 2-[(L-Alanin-3-ylcarbamoyl)methyl]-3-(2-aminoethylcarbamoyl)-2-hydroxypropanoate. ATP + 2-[(2-Aminoethylcarbamoyl)methyl]-2-hydroxybutanedioate + L-2,3-Diaminopropanoate <=> AMP + Diphosphate + 2-[(L-Alanin-3-ylcarbamoyl)methyl]-3-(2-aminoethylcarbamoyl)-2-hydroxypropanoate (R12311, EC 6.3.2.55). Catalysed by 2-[(L-alanin-3-ylcarbamoyl)methyl]-3-(2-aminoethylcarbamoyl)-2-hydroxypropanoate/diaminobutyryl-citryl-ethanolamine synthase: SAB0060.
7) 2-[(L-Alanin-3-ylcarbamoyl)methyl]-3-(2-aminoethylcarbamoyl)-2-hydroxypropanoate <=> Staphyloferrin B. ATP + 2-[(L-Alanin-3-ylcarbamoyl)methyl]-3-(2-aminoethylcarbamoyl)-2-hydroxypropanoate + 2-Oxoglutarate <=> AMP + Diphosphate + Staphyloferrin B (R12312, EC 6.3.2.56). Catalysed by staphyloferrin B/achromobactin synthase: SAB0057.

## UDP-MurNAc biosynthesis, Fru-6P => UDP-MurNAc (module M00995, complete in this genome)
1) D-Fructose 6-phosphate <=> D-Glucosamine 6-phosphate. L-Glutamine + D-Fructose 6-phosphate <=> L-Glutamate + D-Glucosamine 6-phosphate (R00768, EC 2.6.1.16). Catalysed by glutamine---fructose-6-phosphate transaminase (isomerizing): glmS (SAB2034c).
2) D-Glucosamine 6-phosphate <=> alpha-D-Glucosamine 1-phosphate. alpha-D-Glucosamine 1-phosphate <=> D-Glucosamine 6-phosphate (R02060, EC 5.4.2.10). Catalysed by phosphoglucosamine mutase: SAB2041c.
3) alpha-D-Glucosamine 1-phosphate <=> N-Acetyl-alpha-D-glucosamine 1-phosphate. Acetyl-CoA + alpha-D-Glucosamine 1-phosphate <=> CoA + N-Acetyl-alpha-D-glucosamine 1-phosphate (R05332, EC 2.3.1.157). Catalysed by bifunctional UDP-N-acetylglucosamine pyrophosphorylase / glucosamine-1-phosphate N-acetyltransferase: gcaD (SAB0448).
4) N-Acetyl-alpha-D-glucosamine 1-phosphate <=> UDP-N-acetyl-alpha-D-glucosamine. UTP + N-Acetyl-alpha-D-glucosamine 1-phosphate <=> Diphosphate + UDP-N-acetyl-alpha-D-glucosamine (R00416, EC 2.7.7.23). Catalysed by bifunctional UDP-N-acetylglucosamine pyrophosphorylase / glucosamine-1-phosphate N-acetyltransferase: gcaD.
5) UDP-N-acetyl-alpha-D-glucosamine <=> UDP-N-acetyl-3-(1-carboxyvinyl)-D-glucosamine. Phosphoenolpyruvate + UDP-N-acetyl-alpha-D-glucosamine <=> UDP-N-acetyl-3-(1-carboxyvinyl)-D-glucosamine + Orthophosphate (R00660, EC 2.5.1.7). Catalysed by UDP-N-acetylglucosamine 1-carboxyvinyltransferase: murA1 (SAB1984c), murA2 (SAB2008c).
6) UDP-N-acetyl-3-(1-carboxyvinyl)-D-glucosamine <=> UDP-N-acetylmuramate. UDP-N-acetylmuramate + NAD+ <=> UDP-N-acetyl-3-(1-carboxyvinyl)-D-glucosamine + NADH + H+ (R03191, EC 1.3.1.98). Catalysed by UDP-N-acetylmuramate dehydrogenase: SAB0690c. Alternatively: UDP-N-acetylmuramate + NADP+ <=> UDP-N-acetyl-3-(1-carboxyvinyl)-D-glucosamine + NADPH + H+ (R03192, EC 1.3.1.98). Catalysed by UDP-N-acetylmuramate dehydrogenase: SAB0690c.

## Tryptophan biosynthesis, chorismate => tryptophan (module M00023, complete in this genome)
1) Chorismate <=> Anthranilate. Chorismate + Ammonia <=> Anthranilate + Pyruvate + H2O (R00985, EC 4.1.3.27). Catalysed by anthranilate synthase component I: trpE (SAB1222); anthranilate synthase component II: trpG (SAB1223). Alternatively: Chorismate + L-Glutamine <=> Anthranilate + Pyruvate + L-Glutamate (R00986, EC 4.1.3.27). Catalysed by anthranilate synthase component I: trpE; anthranilate synthase component II: trpG.
2) Anthranilate <=> N-(5-Phospho-D-ribosyl)anthranilate. N-(5-Phospho-D-ribosyl)anthranilate + Diphosphate <=> Anthranilate + 5-Phospho-alpha-D-ribose 1-diphosphate (R01073, EC 2.4.2.18). Catalysed by anthranilate phosphoribosyltransferase: trpD (SAB1224).
3) N-(5-Phospho-D-ribosyl)anthranilate <=> 1-(2-Carboxyphenylamino)-1-deoxy-D-ribulose 5-phosphate (R03509, EC 5.3.1.24). Catalysed by phosphoribosylanthranilate isomerase: trpF (SAB1226).
4) 1-(2-Carboxyphenylamino)-1-deoxy-D-ribulose 5-phosphate <=> Indoleglycerol phosphate. 1-(2-Carboxyphenylamino)-1-deoxy-D-ribulose 5-phosphate <=> Indoleglycerol phosphate + CO2 + H2O (R03508, EC 4.1.1.48). Catalysed by indole-3-glycerol phosphate synthase: trpC (SAB1225).
5) Indoleglycerol phosphate <=> L-Tryptophan. L-Serine + Indoleglycerol phosphate <=> L-Tryptophan + D-Glyceraldehyde 3-phosphate + H2O (R02722, EC 4.2.1.20). Catalysed by tryptophan synthase alpha chain: trpA (SAB1228); tryptophan synthase beta chain: trpB (SAB1227).

## Guanine ribonucleotide biosynthesis, IMP => GDP,GTP (module M00050, complete in this genome)
1) IMP <=> Xanthosine 5'-phosphate. IMP + NAD+ + H2O <=> Xanthosine 5'-phosphate + NADH + H+ (R01130, EC 1.1.1.205). Catalysed by IMP dehydrogenase: guaB (SAB0340).
2) Xanthosine 5'-phosphate <=> GMP. ATP + Xanthosine 5'-phosphate + Ammonia <=> AMP + Diphosphate + GMP (R01230, EC 6.3.5.2). Catalysed by GMP synthase (glutamine-hydrolysing): guaA (SAB0341). Alternatively: ATP + Xanthosine 5'-phosphate + L-Glutamine + H2O <=> AMP + Diphosphate + GMP + L-Glutamate (R01231, EC 6.3.5.2). Catalysed by GMP synthase (glutamine-hydrolysing): guaA.
3) GMP <=> GDP. ATP + GMP <=> ADP + GDP (R00332, EC 2.7.4.8). Catalysed by guanylate kinase: gmk (SAB1073).
4) GDP <=> GTP. ATP + GDP <=> ADP + GTP (R00330, EC 2.7.4.6). Catalysed by nucleoside-diphosphate kinase: SAB1331c.

## Pyrimidine ribonucleotide biosynthesis, UMP => UDP/UTP,CDP/CTP (module M00052, complete in this genome)
1) UMP <=> UDP. ATP + UMP <=> ADP + UDP (R00158, EC 2.7.4.22). Catalysed by uridylate kinase: smbA (SAB1120).
2) UDP <=> UTP. ATP + UDP <=> ADP + UTP (R00156, EC 2.7.4.6). Catalysed by nucleoside-diphosphate kinase: SAB1331c.
3) UTP <=> CTP. ATP + UTP + Ammonia <=> ADP + Orthophosphate + CTP (R00571, EC 6.3.4.2). Catalysed by CTP synthase: pyrG (SAB2011c). Alternatively: ATP + UTP + L-Glutamine + H2O <=> ADP + Orthophosphate + CTP + L-Glutamate (R00573, EC 6.3.4.2). Catalysed by CTP synthase: pyrG.
4) CTP <=> CDP. ATP + CDP <=> ADP + CTP (R00570, EC 2.7.4.6). Catalysed by nucleoside-diphosphate kinase: SAB1331c.

## Pantothenate biosynthesis, valine/L-aspartate => pantothenate (module M00119, complete in this genome)
1) L-Valine <=> 3-Methyl-2-oxobutanoic acid. Reaction R01214 (SAB0505), as in step 5 of module M00019.
2) 3-Methyl-2-oxobutanoic acid <=> 2-Dehydropantoate. 5,10-Methylenetetrahydrofolate + 3-Methyl-2-oxobutanoic acid + H2O <=> Tetrahydrofolate + 2-Dehydropantoate (R01226, EC 2.1.2.11). Catalysed by 3-methyl-2-oxobutanoate hydroxymethyltransferase: panB (SAB2472c).
3) 2-Dehydropantoate <=> (R)-Pantoate. (R)-Pantoate + NADP+ <=> 2-Dehydropantoate + NADPH + H+ (R02472, EC 1.1.1.169). Catalysed by 2-dehydropantoate 2-reductase: SAB2325c, SAB2473.
4) New starting compound: L-Aspartate <=> beta-Alanine. L-Aspartate <=> beta-Alanine + CO2 (R00489, EC 4.1.1.11). Catalysed by aspartate 1-decarboxylase: panD (SAB2470c).
5) (R)-Pantoate + beta-Alanine <=> Pantothenate. ATP + (R)-Pantoate + beta-Alanine <=> AMP + Diphosphate + Pantothenate (R02473, EC 6.3.2.1). Catalysed by pantoate--beta-alanine ligase: panC (SAB2471c).

## Coenzyme A biosynthesis, pantothenate => CoA (module M00120, complete in this genome)
1) Pantothenate <=> D-4'-Phosphopantothenate. ATP + Pantothenate <=> ADP + D-4'-Phosphopantothenate (R03018, EC 2.7.1.33). Catalysed by type II pantothenate kinase: SAB2014.
2) D-4'-Phosphopantothenate <=> (R)-4'-Phosphopantothenoyl-L-cysteine. CTP + D-4'-Phosphopantothenate + L-Cysteine <=> CMP + Diphosphate + (R)-4'-Phosphopantothenoyl-L-cysteine (R04231, EC 6.3.2.5). Catalysed by phosphopantothenoylcysteine decarboxylase / phosphopantothenate---cysteine ligase: SAB1075.
3) (R)-4'-Phosphopantothenoyl-L-cysteine <=> Pantetheine 4'-phosphate. (R)-4'-Phosphopantothenoyl-L-cysteine <=> Pantetheine 4'-phosphate + CO2 (R03269, EC 4.1.1.36). Catalysed by phosphopantothenoylcysteine decarboxylase / phosphopantothenate---cysteine ligase: SAB1075.
4) Pantetheine 4'-phosphate <=> Dephospho-CoA. ATP + Pantetheine 4'-phosphate <=> Diphosphate + Dephospho-CoA (R03035, EC 2.7.7.3). Catalysed by pantetheine-phosphate adenylyltransferase: coaD (SAB0989).
5) Dephospho-CoA <=> CoA. ATP + Dephospho-CoA <=> ADP + CoA (R00130, EC 2.7.1.24). Catalysed by dephospho-CoA kinase: coaE (SAB1547c).

## Biotin biosynthesis, pimeloyl-ACP/CoA => biotin (module M00123, complete in this genome)
1) Pimeloyl-[acyl-carrier protein] <=> 8-Amino-7-oxononanoate. Pimeloyl-[acyl-carrier protein] + L-Alanine <=> 8-Amino-7-oxononanoate + Acyl-carrier protein + CO2 (R10124, EC 2.3.1.47). Catalysed by 8-amino-7-oxononanoate synthase: SAB2305c.
2) New starting compound: Pimeloyl-CoA <=> 8-Amino-7-oxononanoate. Pimeloyl-CoA + L-Alanine <=> 8-Amino-7-oxononanoate + CoA + CO2 (R03210, EC 2.3.1.47). Catalysed by 8-amino-7-oxononanoate synthase: SAB2305c.
3) 8-Amino-7-oxononanoate <=> 7,8-Diaminononanoate. S-Adenosyl-L-methionine + 8-Amino-7-oxononanoate <=> S-Adenosyl-4-methylthio-2-oxobutanoate + 7,8-Diaminononanoate (R03231, EC 2.6.1.62). Catalysed by adenosylmethionine---8-amino-7-oxononanoate aminotransferase: bioA (SAB2307c).
4) 7,8-Diaminononanoate <=> Dethiobiotin. ATP + 7,8-Diaminononanoate + CO2 <=> ADP + Orthophosphate + Dethiobiotin (R03182, EC 6.3.3.3). Catalysed by dethiobiotin synthetase: SAB2308c.
5) Dethiobiotin <=> Biotin. Dethiobiotin + Sulfur donor + 2 S-Adenosyl-L-methionine + 2 e- + 2 H+ <=> Biotin + 2 L-Methionine + 2 5'-Deoxyadenosine (R01078, EC 2.8.1.6). Catalysed by biotin synthase: bioB (SAB2306c).

## Molybdenum cofactor biosynthesis, GTP => molybdenum cofactor (module M00880, complete in this genome)
1) GTP <=> (8S)-3',8-Cyclo-7,8-dihydroguanosine 5'-triphosphate. GTP + S-Adenosyl-L-methionine + Reduced acceptor <=> (8S)-3',8-Cyclo-7,8-dihydroguanosine 5'-triphosphate + 5'-Deoxyadenosine + L-Methionine + Acceptor (R09394, EC 4.1.99.22). Catalysed by GTP 3',8-cyclase: moaA (SAB2140c).
2) (8S)-3',8-Cyclo-7,8-dihydroguanosine 5'-triphosphate <=> Precursor Z. (8S)-3',8-Cyclo-7,8-dihydroguanosine 5'-triphosphate + H2O <=> Precursor Z + Diphosphate (R11372, EC 4.6.1.17). Catalysed by cyclic pyranopterin monophosphate synthase: moaC (SAB2146).
3) Precursor Z <=> Molybdopterin. Precursor Z + 2 Thiocarboxy-[sulfur-carrier protein] <=> Molybdopterin + 2 Sulfur-carrier protein (R09395, EC 2.8.1.12). Catalysed by molybdopterin synthase catalytic subunit: moaE (SAB2143c).
4) Molybdopterin <=> Adenylated molybdopterin. ATP + Molybdopterin <=> Diphosphate + Adenylated molybdopterin (R09726, EC 2.7.7.75). Catalysed by molybdopterin adenylyltransferase: moaB (SAB2147c).
5) Adenylated molybdopterin <=> Molybdoenzyme molybdenum cofactor. Adenylated molybdopterin + Molybdate <=> Molybdoenzyme molybdenum cofactor + AMP + H2O (R09735, EC 2.10.1.1). Catalysed by molybdopterin molybdotransferase: moeA (SAB2145c).

## Staphyloxanthin biosynthesis, bacteria, farnesyl-PP => staphyloxanthin (module M01038, complete in this genome)
1) trans,trans-Farnesyl diphosphate <=> Presqualene diphosphate. 2 trans,trans-Farnesyl diphosphate <=> Diphosphate + Presqualene diphosphate (R00702, EC 2.5.1.96). Catalysed by 4,4'-diapophytoene synthase: crtM (SAB2435c).
2) Presqualene diphosphate <=> 4,4'-Diapophytoene. Presqualene diphosphate <=> 4,4'-Diapophytoene + Diphosphate (R09793, EC 2.5.1.96). Catalysed by 4,4'-diapophytoene synthase: crtM.
3) 4,4'-Diapophytoene <=> 4,4'-Diaponeurosporene. 4,4'-Diapophytoene + 3 FAD <=> 4,4'-Diaponeurosporene + 3 FADH2 (R07653, EC 1.3.8.2). Catalysed by 4,4'-diapophytoene desaturase: crtN (SAB2434c).
4) 4,4'-Diaponeurosporene <=> 4,4'-Diaponeurosporen-4-al. 4,4'-Diaponeurosporene + 2 Reduced acceptor + 2 Oxygen <=> 4,4'-Diaponeurosporen-4-al + 2 Acceptor + 3 H2O (R09727, EC 1.14.99.44). Catalysed by diapolycopene oxygenase: SAB2437c.
5) 4,4'-Diaponeurosporen-4-al <=> 4,4'-Diaponeurosporenic acid. 4,4'-Diaponeurosporen-4-al + Reduced acceptor + Oxygen <=> 4,4'-Diaponeurosporenic acid + Acceptor + H2O (R09728, EC 1.2.99.-). Catalysed by 4,4'-diapolycopenoate synthase / 4,4'-diaponeurosporenal dehydrogenase: SAB1857; diapolycopene oxygenase: SAB2437c.
6) 4,4'-Diaponeurosporenic acid <=> Glucosyl-4,4'-diaponeurosporenoate (R07655, EC 2.4.1.-). Catalysed by 4,4'-diaponeurosporenoate glycosyltransferase: SAB2436c.
7) Glucosyl-4,4'-diaponeurosporenoate <=> Staphyloxanthin (R07656, EC 2.3.1.-). Catalysed by glycosyl-4,4'-diaponeurosporenoate acyltransferase: SAB2438c.

## Adenine ribonucleotide biosynthesis, IMP => ADP,ATP (module M00049, complete in this genome)
1) IMP <=> N6-(1,2-Dicarboxyethyl)-AMP. GTP + IMP + L-Aspartate <=> GDP + Orthophosphate + N6-(1,2-Dicarboxyethyl)-AMP (R01135, EC 6.3.4.4). Catalysed by adenylosuccinate synthase: purA (SAB0017).
2) N6-(1,2-Dicarboxyethyl)-AMP <=> AMP. N6-(1,2-Dicarboxyethyl)-AMP <=> Fumarate + AMP (R01083, EC 4.3.2.2). Catalysed by adenylosuccinate lyase: purB.
3) AMP <=> ADP. ATP + AMP <=> 2 ADP (R00127, EC 2.7.4.3). Catalysed by adenylate kinase: adk (SAB2101c).
4) ADP <=> ATP. ATP + NDP <=> ADP + Nucleoside triphosphate (R00331, EC 2.7.4.6). Catalysed by nucleoside-diphosphate kinase: SAB1331c.

## C1-unit interconversion, prokaryotes (module M00140, complete in this genome)
1) Tetrahydrofolate <=> 5,10-Methylenetetrahydrofolate. 5,10-Methylenetetrahydrofolate + Glycine + H2O <=> Tetrahydrofolate + L-Serine (R00945, EC 2.1.2.1). Catalysed by glycine hydroxymethyltransferase: glyA (SAB1997c).
2) 5,10-Methylenetetrahydrofolate <=> 5,10-Methenyltetrahydrofolate. 5,10-Methylenetetrahydrofolate + NADP+ <=> 5,10-Methenyltetrahydrofolate + NADPH (R01220, EC 1.5.1.5). Catalysed by methylenetetrahydrofolate dehydrogenase (NADP+) / methenyltetrahydrofolate cyclohydrolase: folD (SAB0930c).
3) 5,10-Methenyltetrahydrofolate <=> 10-Formyltetrahydrofolate. 5,10-Methenyltetrahydrofolate + H2O <=> 10-Formyltetrahydrofolate + H+ (R01655, EC 3.5.4.9). Catalysed by methylenetetrahydrofolate dehydrogenase (NADP+) / methenyltetrahydrofolate cyclohydrolase: folD.
4) 10-Formyltetrahydrofolate <=> Tetrahydrofolate. Tetrahydrofolate + Formate + ATP <=> ADP + Orthophosphate + 10-Formyltetrahydrofolate (R00943, EC 6.3.4.3). Catalysed by formate--tetrahydrofolate ligase: fhs (SAB1592c).

## Formaldehyde assimilation, ribulose monophosphate pathway (module M00345, complete in this genome)
1) D-Ribulose 5-phosphate + Formaldehyde <=> D-arabino-Hex-3-ulose 6-phosphate (R05338, EC 4.1.2.43). Catalysed by 3-hexulose-6-phosphate synthase: SAB0520.
2) D-arabino-Hex-3-ulose 6-phosphate <=> D-Fructose 6-phosphate (R05339, EC 5.3.1.27). Catalysed by 6-phospho-3-hexuloisomerase: SAB0521.
3) D-Fructose 6-phosphate <=> D-Fructose 1,6-bisphosphate. Reaction R00756 (pfkA), as in step 3 of module M00001.
4) D-Fructose 1,6-bisphosphate <=> D-Glyceraldehyde 3-phosphate. Reaction R01068 (fda, SAB2009c), as in step 4 of module M00001.

## Histidine degradation, histidine => N-formiminoglutamate => glutamate (module M00045, complete in this genome)
1) L-Histidine <=> Urocanate. L-Histidine <=> Urocanate + Ammonia (R01168, EC 4.3.1.3). Catalysed by histidine ammonia-lyase: hutH (SAB0008).
2) Urocanate <=> 4-Imidazolone-5-propanoate. 4-Imidazolone-5-propanoate <=> Urocanate + H2O (R02914, EC 4.2.1.49). Catalysed by urocanate hydratase: hutU (SAB2208c).
3) 4-Imidazolone-5-propanoate <=> N-Formimino-L-glutamate. 4-Imidazolone-5-propanoate + H2O <=> N-Formimino-L-glutamate (R02288, EC 3.5.2.7). Catalysed by imidazolonepropionase: hutI (SAB2207c).
4) N-Formimino-L-glutamate <=> N-Formyl-L-glutamate. Reaction R02286. No gene is listed for this step.
5) N-Formyl-L-glutamate <=> L-Glutamate. Reaction R00525. No gene is listed for this step.
Alternative to steps 4-5: N-Formimino-L-glutamate <=> L-Glutamate. N-Formimino-L-glutamate + H2O <=> L-Glutamate + Formamide (R02285, EC 3.5.3.8). Catalysed by formiminoglutamase: hutG (SAB2211c).

## Glycine cleavage system (module M00621, complete in this genome)
1) Glycine + Lipoylprotein <=> [Protein]-S8-aminomethyldihydrolipoyllysine + CO2 (R03425, EC 1.4.4.2). Catalysed by glycine cleavage system P protein (glycine dehydrogenase) subunit 1: SAB1408c; glycine cleavage system P protein (glycine dehydrogenase) subunit 2: SAB1407c.
2) [Protein]-S8-aminomethyldihydrolipoyllysine + Tetrahydrofolate <=> Dihydrolipoylprotein + 5,10-Methylenetetrahydrofolate + Ammonia (R04125, EC 2.1.2.10). Catalysed by glycine cleavage system T protein (aminomethyltransferase): gcvT (SAB1409c).
3) Dihydrolipoylprotein <=> Lipoylprotein. Dihydrolipoylprotein + NAD+ <=> Lipoylprotein + NADH + H+ (R03815, EC 1.8.1.4). Catalysed by dihydrolipoyl dehydrogenase: pdhD, SAB1391c.
4) From the substrate of step 2: Glycine + Tetrahydrofolate <=> Ammonia + 5,10-Methylenetetrahydrofolate. Glycine + Tetrahydrofolate + NAD+ <=> 5,10-Methylenetetrahydrofolate + Ammonia + CO2 + NADH + H+ (R01221, EC 1.4.1.27). Catalysed by glycine cleavage system P protein (glycine dehydrogenase) subunit 1: SAB1408c; glycine cleavage system P protein (glycine dehydrogenase) subunit 2: SAB1407c; dihydrolipoyl dehydrogenase: pdhD, SAB1391c; glycine cleavage system T protein (aminomethyltransferase): gcvT; glycine cleavage system H protein: gcvH (SAB0764).

## Leucine biosynthesis, 2-oxoisovalerate => 2-oxoisocaproate (module M00432, complete in this genome)
1) 3-Methyl-2-oxobutanoic acid + Acetyl-CoA <=> alpha-Isopropylmalate. alpha-Isopropylmalate + CoA <=> Acetyl-CoA + 3-Methyl-2-oxobutanoic acid + H2O (R01213, EC 2.3.3.13). Catalysed by 2-isopropylmalate synthase: leuA (SAB1942).
2) alpha-Isopropylmalate => (2R,3S)-3-Isopropylmalate. alpha-Isopropylmalate <=> 2-Isopropylmaleate + H2O (R03968, EC 4.2.1.33). Catalysed by 3-isopropylmalate/(R)-2-methylmalate dehydratase large subunit: leuC (SAB1944); 3-isopropylmalate/(R)-2-methylmalate dehydratase small subunit: leuD (SAB1945). Then: (2R,3S)-3-Isopropylmalate <=> 2-Isopropylmaleate + H2O (R04001, EC 4.2.1.33). Catalysed by 3-isopropylmalate/(R)-2-methylmalate dehydratase large subunit: leuC; 3-isopropylmalate/(R)-2-methylmalate dehydratase small subunit: leuD.
3) (2R,3S)-3-Isopropylmalate <=> 4-Methyl-2-oxopentanoate. (2R,3S)-3-Isopropylmalate + NAD+ <=> (2S)-2-Isopropyl-3-oxosuccinate + NADH + H+ (R04426, EC 1.1.1.85). Catalysed by 3-isopropylmalate dehydrogenase: leuB (SAB1943). Then: 4-Methyl-2-oxopentanoate + CO2 <=> (2S)-2-Isopropyl-3-oxosuccinate (R01652). Non-enzymatic.

## Fatty acid biosynthesis, initiation (module M00082, complete in this genome)
1) Acetyl-CoA <=> Malonyl-CoA. ATP + Acetyl-CoA + HCO3- <=> ADP + Orthophosphate + Malonyl-CoA (R00742, EC 6.4.1.2). Catalysed by acetyl-CoA carboxylase, biotin carboxylase subunit: accC (SAB1399c), accC (SAB1477c); acetyl-CoA carboxylase carboxyl transferase subunit alpha: accA (SAB1558c); acetyl-CoA carboxylase carboxyl transferase subunit beta: accD (SAB1559c); acetyl-CoA carboxylase biotin carboxyl carrier protein: accB (SAB1400c), accB (SAB1478c).
